Methane metabolism - Arthrobacter sp. QXT-31
KEGG pathway arq00680
Organism: Arthrobacter sp. QXT-31 (Prokaryotes > Bacteria > Actinomycetota > Arthrobacter)
The steps and any description are KEGG's general ones. This genome's genes are matched to them by orthology.
Class: Metabolism > Energy metabolism

Serine biosynthesis, glycerate-3P => serine (module M00020, complete in this genome)
Step 1: 3-Phospho-D-glycerate => 3-Phosphonooxypyruvate. 3-Phospho-D-glycerate + NAD+ <=> 3-Phosphonooxypyruvate + NADH + H+ (R01513, EC 1.1.1.95). Catalysed by D-3-phosphoglycerate dehydrogenase / 2-oxoglutarate reductase: BWQ92_18865.
Step 2: 3-Phosphonooxypyruvate => O-Phospho-L-serine. O-Phospho-L-serine + 2-Oxoglutarate <=> 3-Phosphonooxypyruvate + L-Glutamate (R04173, EC 2.6.1.52). Catalysed by phosphoserine aminotransferase: BWQ92_06055.
Step 3: O-Phospho-L-serine => L-Serine. O-Phospho-L-serine + H2O <=> L-Serine + Orthophosphate (R00582, EC 3.1.3.3). Catalysed by phosphoserine phosphatase: BWQ92_21370.

Formaldehyde assimilation, ribulose monophosphate pathway (module M00345, partly present)
Step 1: D-Ribulose 5-phosphate + Formaldehyde <=> D-arabino-Hex-3-ulose 6-phosphate (R05338, EC 4.1.2.43). Catalysed by 3-hexulose-6-phosphate synthase: BWQ92_06605, BWQ92_12695, BWQ92_09770.
Step 2: D-arabino-Hex-3-ulose 6-phosphate <=> D-Fructose 6-phosphate (R05339, EC 5.3.1.27). Catalysed by 6-phospho-3-hexuloisomerase: BWQ92_09775.
Step 3: D-Fructose 6-phosphate => D-Fructose 1,6-bisphosphate. ATP + D-Fructose 6-phosphate <=> ADP + D-Fructose 1,6-bisphosphate (R00756, EC 2.7.1.11). Catalysed by ATP-dependent phosphofructokinase / diphosphate-dependent phosphofructokinase: BWQ92_16380, BWQ92_09835.
Step 4: D-Fructose 1,6-bisphosphate <=> D-Glyceraldehyde 3-phosphate. Reaction R01068. No gene is listed for this step.

Further reactions
Glycine => L-Serine. 5,10-Methylenetetrahydrofolate + Glycine + H2O <=> Tetrahydrofolate + L-Serine (R00945, EC 2.1.2.1). Catalysed by glycine hydroxymethyltransferase: BWQ92_12755, BWQ92_06160, BWQ92_04200.
2-Phospho-D-glycerate <=> Phosphoenolpyruvate. 2-Phospho-D-glycerate <=> Phosphoenolpyruvate + H2O (R00658, EC 4.2.1.11). Catalysed by enolase 1/2/3: BWQ92_04070.
Phosphoenolpyruvate => Oxaloacetate. Orthophosphate + Oxaloacetate <=> H2O + Phosphoenolpyruvate + CO2 (R00345, EC 4.1.1.31). Catalysed by phosphoenolpyruvate carboxylase: BWQ92_07170.
Acetate <=> Acetyl phosphate. ATP + Acetate <=> ADP + Acetyl phosphate (R00315, EC 2.7.2.1). Catalysed by acetate kinase: BWQ92_14665.
Acetyl phosphate <=> Acetyl-CoA. Acetyl-CoA + Orthophosphate <=> CoA + Acetyl phosphate (R00230, EC 2.3.1.8). Catalysed by phosphate acetyltransferase: BWQ92_14660.
Acetate <=> Acetyl-CoA. ATP + Acetate + CoA <=> AMP + Diphosphate + Acetyl-CoA (R00235, EC 6.2.1.1). Catalysed by acetyl-CoA synthetase: BWQ92_07605, BWQ92_07755, BWQ92_14115.
D-Fructose 1,6-bisphosphate => D-Fructose 6-phosphate. D-Fructose 1,6-bisphosphate + H2O <=> D-Fructose 6-phosphate + Orthophosphate (R00762, EC 3.1.3.11). Catalysed by fructose-1,6-bisphosphatase II: BWQ92_03885.
L-Serine => 5,10-Methylenetetrahydromethanopterin. L-Serine + 5,6,7,8-Tetrahydromethanopterin <=> 5,10-Methylenetetrahydromethanopterin + Glycine + H2O (R09099, EC 2.1.2.1). Catalysed by glycine hydroxymethyltransferase: BWQ92_12755, BWQ92_06160, BWQ92_04200.
2-Phospho-D-glycerate <=> 3-Phospho-D-glycerate (R01518, EC 5.4.2.11). Catalysed by 2,3-bisphosphoglycerate-dependent phosphoglycerate mutase: BWQ92_06780.
Formate => CO2. Formate + NAD+ <=> H+ + CO2 + NADH (R00519, EC 1.17.1.9). Catalysed by formate dehydrogenase major subunit: BWQ92_17235, BWQ92_17240; formate dehydrogenase iron-sulfur subunit: BWQ92_17245.
Formaldehyde => Formate. Formaldehyde + NAD+ + H2O <=> Formate + NADH + H+ (R00604, EC 1.2.1.46). Catalysed by glutathione-independent formaldehyde dehydrogenase: BWQ92_05505, BWQ92_22705.
S-(Hydroxymethyl)glutathione => S-Formylglutathione. S-(Hydroxymethyl)glutathione + NAD+ <=> S-Formylglutathione + NADH + H+ (R06983, EC 1.1.1.284). Catalysed by S-(hydroxymethyl)glutathione dehydrogenase / alcohol dehydrogenase: BWQ92_22770.
Methylamine => N-Methyl-L-glutamate. Methylamine + L-Glutamate <=> Ammonia + N-Methyl-L-glutamate (R01586, EC 2.1.1.21). Catalysed by methylamine---glutamate N-methyltransferase subunit A: BWQ92_09555; methylamine---glutamate N-methyltransferase subunit B: BWQ92_09550; methylamine---glutamate N-methyltransferase subunit C: BWQ92_09545.
Trimethylamine => Trimethylamine N-oxide. Trimethylamine + NADPH + H+ + Oxygen <=> Trimethylamine N-oxide + NADP+ + H2O (R05623, EC 1.14.13.148). Catalysed by trimethylamine monooxygenase: BWQ92_06315.

Modules complete in this genome
Serine biosynthesis, glycerate-3P => serine (M00020)
